One subsystem of Th2_SpecificModel_matlab (HelikarLab/COMO), a genome-scale metabolic model of Homo sapiens: 9 reactions and 9 genes.

1. Formation of Methyl-Histidine, EC 2.1.1.-
   S-Adenosyl-L-Methionine + L-Histidine ⇌ 3-Methylhistidine + S-Adenosyl-L-Homocysteine + H+  (cytoplasm)
   Note: smiley solution for gap filling. One proton added to product side for mass and charge balancing.

2. HISD, EC 4.3.1.3
   L-Histidine → Ammonium + Urocanate  (cytoplasm)
   Genes: HAL

3. Urocanase, EC 4.2.1.49
   H2O + Urocanate → 4-Imidazolone-5-Propanoate  (cytoplasm)
   Genes: UROC1

4. Imidazolonepropionase, EC 3.5.2, 3.5.2.7
   4-Imidazolone-5-Propanoate + H2O → N-Formimidoyl-L-Glutamate + H+  (cytoplasm)
   Genes: AMDHD1

5. Formimidoyltransferase cyclodeaminase, EC 2.1.2.5
   N-Formimidoyl-L-Glutamate + H+ + 5,6,7,8-Tetrahydrofolate → 5-Formiminotetrahydrofolate + L-Glutamate  (cytoplasm)
   Genes: FTCD

6. Formation of Homocarnosine, EC 6.3.2.11
   4-Aminobutanoate + ATP + L-Histidine → AMP + H+ + Homocarnosine + Diphosphate  (cytoplasm)
   Note: smiley solution for gap filling. One proton added to product side for mass and charge balancing.

7. Imidazole acetaldeyde dehydrogenase, EC 1.2.1.3
   H2O + Imidazole-4-Acetaldehyde + NAD+ → 2 H+ + Imidazol-4-Ylacetate + NADH  (cytoplasm)
   Genes: ALDH1A1 or ALDH1A2 or ALDH3A2 or ALDH9A1 or ALDH7A1
   Note: SAB 2 H's on RHS are there to balance--not certain. enzymatic assay shows substrate used by aldehyde dehydrogenase in human liver

8. RE3629, EC 3.1.2.2
   S-[2-Carboxy-1-(1 H-Imidazol-4-Yl)Ethyl]-L-Cysteine + Acetyl Coenzyme A → N-Acetyl-S-[2-Carboxy-1-(1 H-Imidazol-4-Yl)Ethyl]-L-Cysteine + CoA + H+  (cytoplasm)

9. RE3630C, EC 3.1.2.2
   N-Acetyl-S-[2-Carboxy-1-(1 H-Imidazol-4-Yl)Ethyl]-L-Cysteine + H2O ⇌ S-[2-Carboxy-1-(1 H-Imidazol-4-Yl)Ethyl]-L-Cysteine + Acetate  (cytoplasm)

Genes: FTCD, HAL, ALDH1A1, ALDH1A2, ALDH3A2, ALDH9A1, ALDH7A1, AMDHD1, UROC1

Subsystem: Histidine metabolism